# Biosynthesis of amino acids - Candidatus Nitrosopelagicus brevis
KEGG pathway nbv01230
Organism: Candidatus Nitrosopelagicus brevis (Prokaryotes > Archaea > Nitrososphaerota > Nitrosopelagicus)
The steps and any description are KEGG's general ones. This genome's genes are matched to them by orthology.
Class: Pathway map

This map presents a modular architecture of the biosynthesis pathways of twenty amino acids, which may be viewed as consisting of the core part and its extensions. The core part is the KEGG module for conversion of three-carbon compounds from glyceraldehyde-3P to pyruvate, together with the pathways around serine and glycine. This KEGG module is the most conserved one in the KEGG MODULE database and is found in almost all the completely sequenced genomes. The extensions are the pathways containing the reaction modules RM001, RM033, RM032, and RM002 for biosynthesis of branched-chain amino acids (left) and basic amino acids (bottom), and the pathways for biosynthesis of histidine and aromatic amino acids (top right). It is interesting to note that the so-called essential amino acids that cannot be synthesized in human and other organisms generally appear in these extensions. Furthermore, the bottom extension of basic amino acids appears to be most divergent containing multiple pathways for lysine biosynthesis and multiple gene sets for arginine biosynthesis.

[Valine/isoleucine biosynthesis, pyruvate => valine / 2-oxobutanoate => isoleucine (module M00019, complete in this genome)]
1. Pyruvate => (S)-2-Acetolactate. (S)-2-Acetolactate + CO2 <=> 2 Pyruvate (R00226, EC 2.2.1.6). Catalysed by acetolactate synthase I/II/III large subunit: ilvB (T478_0888); acetolactate synthase I/III small subunit: ilvN (T478_0887).
2. (S)-2-Acetolactate <=> 3-Hydroxy-3-methyl-2-oxobutanoic acid (R05071, EC 1.1.1.86). Catalysed by ketol-acid reductoisomerase: ilvC (T478_0625).
3. 3-Hydroxy-3-methyl-2-oxobutanoic acid => (R)-2,3-Dihydroxy-3-methylbutanoate. (R)-2,3-Dihydroxy-3-methylbutanoate + NADP+ <=> 3-Hydroxy-3-methyl-2-oxobutanoic acid + NADPH + H+ (R04440, EC 1.1.1.86). Catalysed by ketol-acid reductoisomerase: ilvC.
- Alternative to steps 2-3: (S)-2-Acetolactate => (R)-2,3-Dihydroxy-3-methylbutanoate. (R)-2,3-Dihydroxy-3-methylbutanoate + NADP+ <=> (S)-2-Acetolactate + NADPH + H+ (R04439, EC 1.1.1.86). Catalysed by ketol-acid reductoisomerase: ilvC.
4. (R)-2,3-Dihydroxy-3-methylbutanoate => 3-Methyl-2-oxobutanoic acid. (R)-2,3-Dihydroxy-3-methylbutanoate <=> 3-Methyl-2-oxobutanoic acid + H2O (R04441, EC 4.2.1.9). Catalysed by dihydroxy-acid dehydratase: ilvD (T478_0785).
5. 3-Methyl-2-oxobutanoic acid <=> L-Valine. L-Valine + 2-Oxoglutarate <=> 3-Methyl-2-oxobutanoic acid + L-Glutamate (R01214, EC 2.6.1.42). Catalysed by branched-chain amino acid aminotransferase: ilvE (T478_0218), ilvE (T478_1202).
6. New starting compound: 2-Oxobutanoate => (S)-2-Aceto-2-hydroxybutanoate. Pyruvate + 2-Oxobutanoate <=> (S)-2-Aceto-2-hydroxybutanoate + CO2 (R08648, EC 2.2.1.6). Catalysed by acetolactate synthase I/II/III large subunit: ilvB; acetolactate synthase I/III small subunit: ilvN.
7. (S)-2-Aceto-2-hydroxybutanoate <=> (R)-3-Hydroxy-3-methyl-2-oxopentanoate (R05069, EC 1.1.1.86). Catalysed by ketol-acid reductoisomerase: ilvC.
8. (R)-3-Hydroxy-3-methyl-2-oxopentanoate => (R)-2,3-Dihydroxy-3-methylpentanoate. (R)-2,3-Dihydroxy-3-methylpentanoate + NADP+ <=> (R)-3-Hydroxy-3-methyl-2-oxopentanoate + NADPH + H+ (R05068, EC 1.1.1.86). Catalysed by ketol-acid reductoisomerase: ilvC.
9. (R)-2,3-Dihydroxy-3-methylpentanoate => (S)-3-Methyl-2-oxopentanoic acid. (R)-2,3-Dihydroxy-3-methylpentanoate <=> (S)-3-Methyl-2-oxopentanoic acid + H2O (R05070, EC 4.2.1.9). Catalysed by dihydroxy-acid dehydratase: ilvD.
10. (S)-3-Methyl-2-oxopentanoic acid <=> L-Isoleucine. L-Isoleucine + 2-Oxoglutarate <=> (S)-3-Methyl-2-oxopentanoic acid + L-Glutamate (R02199, EC 2.6.1.42). Catalysed by branched-chain amino acid aminotransferase: ilvE.

[Threonine biosynthesis, aspartate => homoserine => threonine (module M00018, complete in this genome)]
1. L-Aspartate => 4-Phospho-L-aspartate. ATP + L-Aspartate <=> ADP + 4-Phospho-L-aspartate (R00480, EC 2.7.2.4). Catalysed by aspartate kinase: T478_0219, T478_1464.
2. 4-Phospho-L-aspartate => L-Aspartate 4-semialdehyde. L-Aspartate 4-semialdehyde + Orthophosphate + NADP+ <=> 4-Phospho-L-aspartate + NADPH + H+ (R02291, EC 1.2.1.11). Catalysed by aspartate-semialdehyde dehydrogenase: asd (T478_1310).
3. L-Aspartate 4-semialdehyde => L-Homoserine. L-Homoserine + NAD+ <=> L-Aspartate 4-semialdehyde + NADH + H+ (R01773, EC 1.1.1.3). Catalysed by homoserine dehydrogenase: T478_0835. Alternatively: L-Homoserine + NADP+ <=> L-Aspartate 4-semialdehyde + NADPH + H+ (R01775, EC 1.1.1.3). Catalysed by homoserine dehydrogenase: T478_0835.
4. L-Homoserine => O-Phospho-L-homoserine. ATP + L-Homoserine <=> ADP + O-Phospho-L-homoserine (R01771, EC 2.7.1.39). Catalysed by homoserine kinase: thrB (T478_0037).
5. O-Phospho-L-homoserine => L-Threonine. O-Phospho-L-homoserine + H2O <=> L-Threonine + Orthophosphate (R01466, EC 4.2.3.1). Catalysed by threonine synthase: thrC (T478_0733), thrC (T478_1297).

[Lysine biosynthesis, mediated by LysW, 2-aminoadipate => lysine (module M00031, complete in this genome)]
1. L-2-Aminoadipate => LysW-gamma-L-alpha-aminoadipate. L-2-Aminoadipate + alpha-Aminoadipate carrier protein LysW + ATP <=> LysW-gamma-L-alpha-aminoadipate + ADP + Orthophosphate (R09775, EC 6.3.2.43). Catalysed by [lysine-biosynthesis-protein LysW]---L-2-aminoadipate ligase: lysX (T478_1043), lysX (T478_1050).
2. LysW-gamma-L-alpha-aminoadipate => LysW-gamma-L-alpha-aminoadipyl 6-phosphate. LysW-gamma-L-alpha-aminoadipate + ATP <=> LysW-gamma-L-alpha-aminoadipyl 6-phosphate + ADP (R09776, EC 2.7.2.17). Catalysed by [amino group carrier protein]-L-2-aminoadipate/L-glutamate 6-kinase: argB (T478_1045).
3. LysW-gamma-L-alpha-aminoadipyl 6-phosphate => LysW-gamma-L-alpha-aminoadipate 6-semialdehyde. LysW-gamma-L-alpha-aminoadipyl 6-phosphate + NADPH + H+ <=> LysW-gamma-L-alpha-aminoadipate 6-semialdehyde + NADP+ + Orthophosphate (R09777, EC 1.2.1.103). Catalysed by [amino group carrier protein]-6-phospho-L-2-aminoadipate/5-phospho-L-glutamate reductase: argC (T478_1044).
4. LysW-gamma-L-alpha-aminoadipate 6-semialdehyde => LysW-gamma-L-lysine. LysW-gamma-L-alpha-aminoadipate 6-semialdehyde + L-Glutamate <=> LysW-gamma-L-lysine + 2-Oxoglutarate (R09778, EC 2.6.1.118). Catalysed by [amino-group carrier protein]-gamma-(L-lysyl/L-ornithyl)-L-glutamate aminotransferase: argD (T478_1046).
5. LysW-gamma-L-lysine => L-Lysine. LysW-gamma-L-lysine + H2O <=> L-Lysine + alpha-Aminoadipate carrier protein LysW (R09779, EC 3.5.1.130). Catalysed by [amino group carrier protein]-lysine/ornithine hydrolase: T478_1051.

[Citrate cycle, first carbon oxidation, oxaloacetate => 2-oxoglutarate (module M00010, complete in this genome)]
1. Oxaloacetate + Acetyl-CoA => Citrate. Citrate + CoA <=> Acetyl-CoA + H2O + Oxaloacetate (R00351, EC 2.3.3.1, 2.3.3.5). Catalysed by citrate synthase: T478_0906.
2. Citrate => Isocitrate. Citrate <=> cis-Aconitate + H2O (R01325, EC 4.2.1.3). Catalysed by aconitate hydratase: T478_0320. Then: Isocitrate <=> cis-Aconitate + H2O (R01900, EC 4.2.1.3). Catalysed by aconitate hydratase: T478_0320. Alternatively: Citrate <=> Isocitrate (R01324, EC 4.2.1.3). Catalysed by aconitate hydratase: T478_0320.
3. Isocitrate => 2-Oxoglutarate. Isocitrate + NAD+ <=> 2-Oxoglutarate + CO2 + NADH + H+ (R00709, EC 1.1.1.41). Catalysed by isocitrate dehydrogenase (NAD+): T478_1072.

[Arginine biosynthesis, ornithine => arginine (module M00844, complete in this genome)]
1. Carbamoyl phosphate + L-Ornithine => L-Citrulline. Carbamoyl phosphate + L-Ornithine <=> Orthophosphate + L-Citrulline (R01398, EC 2.1.3.3). Catalysed by ornithine carbamoyltransferase: argF (T478_1118).
2. L-Citrulline + L-Aspartate => N-(L-Arginino)succinate. ATP + L-Citrulline + L-Aspartate <=> AMP + Diphosphate + N-(L-Arginino)succinate (R01954, EC 6.3.4.5). Catalysed by argininosuccinate synthase: argG (T478_1041).
3. N-(L-Arginino)succinate => L-Arginine + Fumarate. N-(L-Arginino)succinate <=> Fumarate + L-Arginine (R01086, EC 4.3.2.1). Catalysed by argininosuccinate lyase: argH (T478_1189).

[Histidine biosynthesis, PRPP => histidine (module M00026, partly present)]
1. 5-Phospho-alpha-D-ribose 1-diphosphate => 1-(5-Phospho-D-ribosyl)-ATP. 1-(5-Phospho-D-ribosyl)-ATP + Diphosphate <=> ATP + 5-Phospho-alpha-D-ribose 1-diphosphate (R01071, EC 2.4.2.17). Catalysed by ATP phosphoribosyltransferase: T478_1288.
2. 1-(5-Phospho-D-ribosyl)-ATP => Phosphoribosyl-AMP. Reaction R04035. No gene is listed for this step.
3. Phosphoribosyl-AMP => 5-(5-Phospho-D-ribosylaminoformimino)-1-(5-phosphoribosyl)-imidazole-4-carboxamide. Phosphoribosyl-AMP + H2O <=> 5-(5-Phospho-D-ribosylaminoformimino)-1-(5-phosphoribosyl)-imidazole-4-carboxamide (R04037, EC 3.5.4.19). Catalysed by phosphoribosyl-AMP cyclohydrolase: hisI (T478_0767).
4. 5-(5-Phospho-D-ribosylaminoformimino)-1-(5-phosphoribosyl)-imidazole-4-carboxamide <=> N-(5'-Phospho-D-1'-ribulosylformimino)-5-amino-1-(5''-phospho-D-ribosyl)-4-imidazolecarboxamide (R04640, EC 5.3.1.16). Catalysed by phosphoribosylformimino-5-aminoimidazole carboxamide ribotide isomerase: T478_1294.
5. N-(5'-Phospho-D-1'-ribulosylformimino)-5-amino-1-(5''-phospho-D-ribosyl)-4-imidazolecarboxamide => D-erythro-1-(Imidazol-4-yl)glycerol 3-phosphate. N-(5'-Phospho-D-1'-ribulosylformimino)-5-amino-1-(5''-phospho-D-ribosyl)-4-imidazolecarboxamide + L-Glutamine <=> D-erythro-1-(Imidazol-4-yl)glycerol 3-phosphate + 1-(5'-Phosphoribosyl)-5-amino-4-imidazolecarboxamide + L-Glutamate (R04558, EC 4.3.2.10). Catalysed by imidazole glycerol-phosphate synthase subunit HisF: hisF (T478_1295); imidazole glycerol-phosphate synthase subunit HisH: hisH (T478_1293).
6. D-erythro-1-(Imidazol-4-yl)glycerol 3-phosphate => 3-(Imidazol-4-yl)-2-oxopropyl phosphate. D-erythro-1-(Imidazol-4-yl)glycerol 3-phosphate <=> 3-(Imidazol-4-yl)-2-oxopropyl phosphate + H2O (R03457, EC 4.2.1.19). Catalysed by imidazoleglycerol-phosphate dehydratase: hisB (T478_1292).
7. 3-(Imidazol-4-yl)-2-oxopropyl phosphate => L-Histidinol phosphate. L-Histidinol phosphate + 2-Oxoglutarate <=> 3-(Imidazol-4-yl)-2-oxopropyl phosphate + L-Glutamate (R03243, EC 2.6.1.9). Catalysed by histidinol-phosphate aminotransferase: hisC (T478_1290).
8. L-Histidinol phosphate => L-Histidinol. Reaction R03013. No gene is listed for this step.
9. L-Histidinol => L-Histidinal. L-Histidinol + NAD+ <=> L-Histidinal + NADH + H+ (R03012, EC 1.1.1.23). Catalysed by histidinol dehydrogenase: hisD (T478_1289).
10. L-Histidinal => L-Histidine. L-Histidinal + H2O + NAD+ <=> L-Histidine + NADH + H+ (R01163, EC 1.1.1.23). Catalysed by histidinol dehydrogenase: hisD.

[Glycolysis, core module involving three-carbon compounds (module M00002, partly present)]
1. Glycerone phosphate <=> D-Glyceraldehyde 3-phosphate. D-Glyceraldehyde 3-phosphate <=> Glycerone phosphate (R01015, EC 5.3.1.1). Catalysed by triosephosphate isomerase (TIM): tpiA (T478_0637).
2. D-Glyceraldehyde 3-phosphate <=> 3-Phospho-D-glyceroyl phosphate. D-Glyceraldehyde 3-phosphate + Orthophosphate + NAD+ <=> 3-Phospho-D-glyceroyl phosphate + NADH + H+ (R01061, EC 1.2.1.59). Catalysed by glyceraldehyde-3-phosphate dehydrogenase (NAD(P)+) (phosphorylating): T478_0731. Alternatively: D-Glyceraldehyde 3-phosphate + Orthophosphate + NADP+ <=> 3-Phospho-D-glyceroyl phosphate + NADPH + H+ (R01063, EC 1.2.1.59). Catalysed by glyceraldehyde-3-phosphate dehydrogenase (NAD(P)+) (phosphorylating): T478_0731.
3. 3-Phospho-D-glyceroyl phosphate <=> 3-Phospho-D-glycerate. ATP + 3-Phospho-D-glycerate <=> ADP + 3-Phospho-D-glyceroyl phosphate (R01512, EC 2.7.2.3). Catalysed by phosphoglycerate kinase: pgk (T478_0450).
4. 3-Phospho-D-glycerate <=> 2-Phospho-D-glycerate. 2-Phospho-D-glycerate <=> 3-Phospho-D-glycerate (R01518, EC 5.4.2.11, 5.4.2.12). Catalysed by 2,3-bisphosphoglycerate-dependent phosphoglycerate mutase: T478_0208; 2,3-bisphosphoglycerate-independent phosphoglycerate mutase: apgM (T478_1093).
5. 2-Phospho-D-glycerate <=> Phosphoenolpyruvate. 2-Phospho-D-glycerate <=> Phosphoenolpyruvate + H2O (R00658, EC 4.2.1.11). Catalysed by enolase 1/2/3: eno (T478_0249).
6. Phosphoenolpyruvate => Pyruvate. Reaction R00200. No gene is listed for this step.

[Shikimate pathway, phosphoenolpyruvate + erythrose-4P => chorismate (module M00022, partly present)]
1. Phosphoenolpyruvate + D-Erythrose 4-phosphate => 2-Dehydro-3-deoxy-D-arabino-heptonate 7-phosphate. Reaction R01826. No gene is listed for this step.
2. 2-Dehydro-3-deoxy-D-arabino-heptonate 7-phosphate => 3-Dehydroquinate. Reaction R03083. No gene is listed for this step.
3. 3-Dehydroquinate => 3-Dehydroshikimate. 3-Dehydroquinate <=> 3-Dehydroshikimate + H2O (R03084, EC 4.2.1.10). Catalysed by 3-dehydroquinate dehydratase I: aroD (T478_0477).
4. 3-Dehydroshikimate => Shikimate. Reaction R02413. No gene is listed for this step.
5. Shikimate => Shikimate 3-phosphate. ATP + Shikimate <=> ADP + Shikimate 3-phosphate (R02412, EC 2.7.1.71). Catalysed by shikimate kinase: T478_0475.
6. Shikimate 3-phosphate => 5-O-(1-Carboxyvinyl)-3-phosphoshikimate. Phosphoenolpyruvate + Shikimate 3-phosphate <=> Orthophosphate + 5-O-(1-Carboxyvinyl)-3-phosphoshikimate (R03460, EC 2.5.1.19). Catalysed by 3-phosphoshikimate 1-carboxyvinyltransferase: aroA (T478_0474).
7. 5-O-(1-Carboxyvinyl)-3-phosphoshikimate => Chorismate. 5-O-(1-Carboxyvinyl)-3-phosphoshikimate <=> Chorismate + Orthophosphate (R01714, EC 4.2.3.5). Catalysed by chorismate synthase: aroC (T478_0472).

[Tryptophan biosynthesis, chorismate => tryptophan (module M00023, partly present)]
1. Chorismate => Anthranilate. Chorismate + Ammonia <=> Anthranilate + Pyruvate + H2O (R00985, EC 4.1.3.27). Catalysed by anthranilate synthase component I: T478_0787; anthranilate synthase component II: T478_0788. Alternatively: Chorismate + L-Glutamine <=> Anthranilate + Pyruvate + L-Glutamate (R00986, EC 4.1.3.27). Catalysed by anthranilate synthase component I: T478_0787; anthranilate synthase component II: T478_0788.
2. Anthranilate => N-(5-Phospho-D-ribosyl)anthranilate. N-(5-Phospho-D-ribosyl)anthranilate + Diphosphate <=> Anthranilate + 5-Phospho-alpha-D-ribose 1-diphosphate (R01073, EC 2.4.2.18). Catalysed by anthranilate phosphoribosyltransferase: trpD (T478_0789).
3. N-(5-Phospho-D-ribosyl)anthranilate => 1-(2-Carboxyphenylamino)-1-deoxy-D-ribulose 5-phosphate. Reaction R03509. No gene is listed for this step.
4. 1-(2-Carboxyphenylamino)-1-deoxy-D-ribulose 5-phosphate => Indoleglycerol phosphate. Reaction R03508. No gene is listed for this step.
5. Indoleglycerol phosphate => L-Tryptophan. L-Serine + Indoleglycerol phosphate <=> L-Tryptophan + D-Glyceraldehyde 3-phosphate + H2O (R02722, EC 4.2.1.20). Catalysed by tryptophan synthase alpha chain: trpA (T478_0792); tryptophan synthase beta chain: trpB (T478_0791).

[Pentose phosphate pathway, non-oxidative phase, fructose-6P => ribose-5P (module M00007, partly present)]
1. D-Fructose 6-phosphate + D-Glyceraldehyde 3-phosphate <=> D-Erythrose 4-phosphate + D-Xylulose 5-phosphate (R01067, EC 2.2.1.1). Catalysed by transketolase: T478_1212, T478_1213.
2. D-Erythrose 4-phosphate + D-Fructose 6-phosphate <=> Sedoheptulose 7-phosphate + D-Glyceraldehyde 3-phosphate. Sedoheptulose 7-phosphate + D-Glyceraldehyde 3-phosphate <=> D-Erythrose 4-phosphate + D-Fructose 6-phosphate (R08575, EC 2.2.1.2). Catalysed by transaldolase: fsa (T478_1211).
3. Sedoheptulose 7-phosphate + D-Glyceraldehyde 3-phosphate <=> D-Ribose 5-phosphate + D-Xylulose 5-phosphate (R01641, EC 2.2.1.1). Catalysed by transketolase: T478_1212, T478_1213.
4. D-Xylulose 5-phosphate <=> D-Ribulose 5-phosphate. Reaction R01529. No gene is listed for this step.
5. D-Ribulose 5-phosphate <=> D-Ribose 5-phosphate. D-Ribose 5-phosphate <=> D-Ribulose 5-phosphate (R01056, EC 5.3.1.6). Catalysed by ribose 5-phosphate isomerase A: rpiA (T478_1241).

[Ornithine biosynthesis, mediated by LysW, glutamate => ornithine (module M00763, partly present)]
1. L-Glutamate => LysW-L-glutamate. Reaction R10929. No gene is listed for this step.
2. LysW-L-glutamate => LysW-L-glutamyl 5-phosphate. LysW-L-glutamate + ATP <=> LysW-L-glutamyl 5-phosphate + ADP (R10930, EC 2.7.2.19). Catalysed by [amino group carrier protein]-L-2-aminoadipate/L-glutamate 6-kinase: argB.
3. LysW-L-glutamyl 5-phosphate => LysW-L-glutamate 5-semialdehyde. LysW-L-glutamyl 5-phosphate + NADPH + H+ <=> LysW-L-glutamate 5-semialdehyde + NADP+ + Orthophosphate (R10931, EC 1.2.1.106). Catalysed by [amino group carrier protein]-6-phospho-L-2-aminoadipate/5-phospho-L-glutamate reductase: argC.
4. LysW-L-glutamate 5-semialdehyde => LysW-L-ornithine. LysW-L-glutamate 5-semialdehyde + L-Glutamate <=> LysW-L-ornithine + 2-Oxoglutarate (R10932, EC 2.6.1.-). Catalysed by [amino-group carrier protein]-gamma-(L-lysyl/L-ornithyl)-L-glutamate aminotransferase: argD.
5. LysW-L-ornithine => L-Ornithine. LysW-L-ornithine + H2O <=> L-Ornithine + alpha-Aminoadipate carrier protein LysW (R10933, EC 3.5.1.132). Catalysed by [amino group carrier protein]-lysine/ornithine hydrolase: T478_1051.

[Tyrosine biosynthesis, chorismate => HPP => tyrosine (module M00025, partly present)]
1. Chorismate <=> Prephenate (R01715, EC 5.4.99.5). Catalysed by chorismate mutase / prephenate dehydratase: T478_1278.
2. Prephenate => 3-(4-Hydroxyphenyl)pyruvate. Prephenate + NAD+ <=> 3-(4-Hydroxyphenyl)pyruvate + CO2 + NADH + H+ (R01728, EC 1.3.1.12). Catalysed by prephenate dehydrogenase: T478_0470.
3. 3-(4-Hydroxyphenyl)pyruvate => L-Tyrosine. L-Tyrosine + 2-Oxoglutarate <=> 3-(4-Hydroxyphenyl)pyruvate + L-Glutamate (R00734, EC 2.6.1.1, 2.6.1.9). Catalysed by aspartate aminotransferase: T478_0471; histidinol-phosphate aminotransferase: hisC.

[Isoleucine biosynthesis, pyruvate => 2-oxobutanoate (module M00535, partly present)]
1. Pyruvate => (R)-2-Methylmalate. Reaction R07399. No gene is listed for this step.
2. (R)-2-Methylmalate => 2-Methylmaleate. (R)-2-Methylmalate <=> 2-Methylmaleate + H2O (R03896, EC 4.2.1.35). Catalysed by 3-isopropylmalate/(R)-2-methylmalate dehydratase large subunit: T478_0395, leuC (T478_0397); 3-isopropylmalate/(R)-2-methylmalate dehydratase small subunit: T478_0396, leuD (T478_0398).
3. 2-Methylmaleate => D-erythro-3-Methylmalate. 2-Methylmaleate + H2O <=> D-erythro-3-Methylmalate (R03898, EC 4.2.1.35). Catalysed by 3-isopropylmalate/(R)-2-methylmalate dehydratase large subunit: T478_0395, leuC; 3-isopropylmalate/(R)-2-methylmalate dehydratase small subunit: T478_0396, leuD.
4. D-erythro-3-Methylmalate => 2-Oxobutanoate. 2-Oxobutanoate + CO2 + NADH + H+ <=> D-erythro-3-Methylmalate + NAD+ (R00994, EC 1.1.1.85). Catalysed by 3-isopropylmalate dehydrogenase: T478_0885.

[Serine biosynthesis, glycerate-3P => serine (module M00020, partly present)]
1. 3-Phospho-D-glycerate <=> 3-Phosphonooxypyruvate. 3-Phospho-D-glycerate + NAD+ <=> 3-Phosphonooxypyruvate + NADH + H+ (R01513, EC 1.1.1.95). Catalysed by D-3-phosphoglycerate dehydrogenase / 2-oxoglutarate reductase: pdxB (T478_1025).
2. 3-Phosphonooxypyruvate <=> O-Phospho-L-serine. Reaction R04173. No gene is listed for this step.
3. O-Phospho-L-serine => L-Serine. O-Phospho-L-serine + H2O <=> L-Serine + Orthophosphate (R00582, EC 3.1.3.3). Catalysed by phosphoserine phosphatase: serB (T478_0549).

[Further reactions]
- L-Threonine => 2-Oxobutanoate. L-Threonine <=> 2-Oxobutanoate + Ammonia (R00996, EC 4.3.1.19). Catalysed by threonine dehydratase: ilvA (T478_0746).
- L-Methionine => S-Adenosyl-L-methionine. Orthophosphate + Diphosphate + S-Adenosyl-L-methionine <=> ATP + L-Methionine + H2O (R00177, EC 2.5.1.6). Catalysed by S-adenosylmethionine synthetase: metK (T478_0095).
- D-Fructose 1,6-bisphosphate <=> D-Glyceraldehyde 3-phosphate. D-Fructose 1,6-bisphosphate <=> Glycerone phosphate + D-Glyceraldehyde 3-phosphate (R01068, EC 4.1.2.13). Catalysed by fructose 1,6-bisphosphate aldolase/phosphatase: T478_0862; fructose-bisphosphate aldolase / 2-amino-3,7-dideoxy-D-threo-hept-6-ulosonate synthase: T478_0480.
- Prephenate => Phenylpyruvate. Prephenate <=> Phenylpyruvate + H2O + CO2 (R01373, EC 4.2.1.51). Catalysed by chorismate mutase / prephenate dehydratase: T478_1278.
- Phenylpyruvate => L-Phenylalanine. L-Phenylalanine + 2-Oxoglutarate <=> Phenylpyruvate + L-Glutamate (R00694, EC 2.6.1.1, 2.6.1.9). Catalysed by aspartate aminotransferase: T478_0471; histidinol-phosphate aminotransferase: hisC.
- L-Arogenate => L-Phenylalanine. L-Arogenate <=> L-Phenylalanine + H2O + CO2 (R00691, EC 4.2.1.51). Catalysed by chorismate mutase / prephenate dehydratase: T478_1278.
- D-Ribose 5-phosphate => 5-Phospho-alpha-D-ribose 1-diphosphate. ATP + D-Ribose 5-phosphate <=> AMP + 5-Phospho-alpha-D-ribose 1-diphosphate (R01049, EC 2.7.6.1). Catalysed by ribose-phosphate pyrophosphokinase: prs (T478_0015).
- 3-Methyl-2-oxobutanoic acid => alpha-Isopropylmalate. alpha-Isopropylmalate + CoA <=> Acetyl-CoA + 3-Methyl-2-oxobutanoic acid + H2O (R01213, EC 2.3.3.13). Catalysed by 2-isopropylmalate synthase: T478_0886.
- alpha-Isopropylmalate => (2R,3S)-3-Isopropylmalate. (2R,3S)-3-Isopropylmalate <=> alpha-Isopropylmalate (R10170, EC 4.2.1.33). Catalysed by 3-isopropylmalate/(R)-2-methylmalate dehydratase large subunit: T478_0395, leuC; 3-isopropylmalate/(R)-2-methylmalate dehydratase small subunit: T478_0396, leuD.
- (2R,3S)-3-Isopropylmalate => 4-Methyl-2-oxopentanoate. (2R,3S)-3-Isopropylmalate + NAD+ <=> 4-Methyl-2-oxopentanoate + CO2 + NADH + H+ (R10052, EC 1.1.1.85). Catalysed by 3-isopropylmalate dehydrogenase: T478_0885.
- L-Aspartate <=> Oxaloacetate. L-Aspartate + 2-Oxoglutarate <=> Oxaloacetate + L-Glutamate (R00355, EC 2.6.1.1). Catalysed by aspartate aminotransferase: T478_0471.
- L-Aspartate => L-Asparagine. ATP + L-Aspartate + L-Glutamine + H2O <=> AMP + Diphosphate + L-Asparagine + L-Glutamate (R00578, EC 6.3.5.4). Catalysed by asparagine synthase (glutamine-hydrolysing): T478_0137, T478_0328, T478_0813.
- L-Glutamate => L-Glutamine. ATP + L-Glutamate + Ammonia <=> ADP + Orthophosphate + L-Glutamine (R00253, EC 6.3.1.2). Catalysed by glutamine synthetase: glnA (T478_1493).
- Glycine <=> L-Serine. 5,10-Methylenetetrahydrofolate + Glycine + H2O <=> Tetrahydrofolate + L-Serine (R00945, EC 2.1.2.1). Catalysed by glycine hydroxymethyltransferase: glyA (T478_1497).
- L-Serine => Pyruvate. L-Serine <=> Pyruvate + Ammonia (R00220, EC 4.3.1.19). Catalysed by threonine dehydratase: ilvA.
- 2-Oxoglutarate <=> L-Glutamate. L-Alanine + 2-Oxoglutarate <=> Pyruvate + L-Glutamate (R00258, EC 2.6.1.2). Catalysed by alanine-synthesizing transaminase: T478_0205.
- L-Histidinol => L-Histidine. L-Histidinol + 2 NAD+ + H2O <=> L-Histidine + 2 NADH + 2 H+ (R01158, EC 1.1.1.23). Catalysed by histidinol dehydrogenase: hisD.
- L-Leucine <=> 4-Methyl-2-oxopentanoate. L-Leucine + 2-Oxoglutarate <=> 4-Methyl-2-oxopentanoate + L-Glutamate (R01090, EC 2.6.1.42). Catalysed by branched-chain amino acid aminotransferase: ilvE.

[Modules complete in this genome]
- Valine/isoleucine biosynthesis, pyruvate => valine / 2-oxobutanoate => isoleucine (M00019)
- Lysine biosynthesis, mediated by LysW, 2-aminoadipate => lysine (M00031)
- Citrate cycle, first carbon oxidation, oxaloacetate => 2-oxoglutarate (M00010)
- PRPP biosynthesis, ribose-5P => PRPP (M00005)
- Threonine biosynthesis, aspartate => homoserine => threonine (M00018)
- Isoleucine biosynthesis, threonine => 2-oxobutanoate => isoleucine (M00570)
- Leucine biosynthesis, 2-oxoisovalerate => 2-oxoisocaproate (M00432)
- Arginine biosynthesis, ornithine => arginine (M00844)
